Pathway: Nucleotide metabolism - Aureliella helgolandensis
KEGG pathway ahel01232
Organism: Aureliella helgolandensis (Prokaryotes > Bacteria > Planctomycetota > Aureliella)
Projected from a reference pathway through KEGG orthologs, so not all of it need apply to this organism.
Class: Pathway map

Guanine ribonucleotide biosynthesis, IMP => GDP,GTP (module M00050, complete in this genome)
1. IMP => Xanthosine 5'-phosphate. IMP + NAD+ + H2O <=> Xanthosine 5'-phosphate + NADH + H+ (R01130, EC 1.1.1.205). Catalysed by IMP dehydrogenase: guaB (Q31a_24500).
2. Xanthosine 5'-phosphate => GMP. ATP + Xanthosine 5'-phosphate + Ammonia <=> AMP + Diphosphate + GMP (R01230, EC 6.3.5.2). Catalysed by GMP synthase (glutamine-hydrolysing): guaA (Q31a_11440). Alternatively: ATP + Xanthosine 5'-phosphate + L-Glutamine + H2O <=> AMP + Diphosphate + GMP + L-Glutamate (R01231, EC 6.3.5.2). Catalysed by GMP synthase (glutamine-hydrolysing): guaA.
3. GMP <=> GDP. ATP + GMP <=> ADP + GDP (R00332, EC 2.7.4.8). Catalysed by guanylate kinase: gmk (Q31a_09550).
4. GDP <=> GTP. ATP + GDP <=> ADP + GTP (R00330, EC 2.7.4.6). Catalysed by nucleoside-diphosphate kinase: ndkA (Q31a_31450).

Pyrimidine ribonucleotide biosynthesis, UMP => UDP/UTP,CDP/CTP (module M00052, complete in this genome)
1. UMP <=> UDP. ATP + UMP <=> ADP + UDP (R00158, EC 2.7.4.14, 2.7.4.22). Catalysed by uridylate kinase: pyrH (Q31a_19810); UMP-CMP kinase: adk_2 (Q31a_48850).
2. UDP <=> UTP. ATP + UDP <=> ADP + UTP (R00156, EC 2.7.4.6). Catalysed by nucleoside-diphosphate kinase: ndkA.
3. UTP => CTP. ATP + UTP + Ammonia <=> ADP + Orthophosphate + CTP (R00571, EC 6.3.4.2). Catalysed by CTP synthase: pyrG (Q31a_64640). Alternatively: ATP + UTP + L-Glutamine + H2O <=> ADP + Orthophosphate + CTP + L-Glutamate (R00573, EC 6.3.4.2). Catalysed by CTP synthase: pyrG.
4. CTP <=> CDP. ATP + CDP <=> ADP + CTP (R00570, EC 2.7.4.6). Catalysed by nucleoside-diphosphate kinase: ndkA.

Adenine ribonucleotide biosynthesis, IMP => ADP,ATP (module M00049, complete in this genome)
1. IMP => N6-(1,2-Dicarboxyethyl)-AMP. GTP + IMP + L-Aspartate <=> GDP + Orthophosphate + N6-(1,2-Dicarboxyethyl)-AMP (R01135, EC 6.3.4.4). Catalysed by adenylosuccinate synthase: purA (Q31a_33620).
2. N6-(1,2-Dicarboxyethyl)-AMP => AMP. N6-(1,2-Dicarboxyethyl)-AMP <=> Fumarate + AMP (R01083, EC 4.3.2.2). Catalysed by adenylosuccinate lyase: purB (Q31a_55150).
3. AMP <=> ADP. ATP + AMP <=> 2 ADP (R00127, EC 2.7.4.3). Catalysed by adenylate kinase: adk_1 (Q31a_09120), adk_3 (Q31a_55860).
4. ADP <=> ATP. ATP + NDP <=> ADP + Nucleoside triphosphate (R00331, EC 2.7.4.6). Catalysed by nucleoside-diphosphate kinase: ndkA.

Deoxyribonucleotide biosynthesis, ADP/GDP/CDP/UDP => dATP/dGTP/dCTP/dUTP (module M00053, partly present)
1. ADP => dADP. dADP + Thioredoxin disulfide + H2O <=> Thioredoxin + ADP (R02017, EC 1.17.4.1). Catalysed by ribonucleoside-diphosphate reductase alpha chain: nrdJ (Q31a_30540).
2. dADP <=> dATP. ATP + dADP <=> ADP + dATP (R01137, EC 2.7.4.6). Catalysed by nucleoside-diphosphate kinase: ndkA.
3. New starting compound: GDP => dGDP. dGDP + Thioredoxin disulfide + H2O <=> GDP + Thioredoxin (R02019, EC 1.17.4.1). Catalysed by ribonucleoside-diphosphate reductase alpha chain: nrdJ.
4. dGDP <=> dGTP. ATP + dGDP <=> ADP + dGTP (R01857, EC 2.7.4.6). Catalysed by nucleoside-diphosphate kinase: ndkA.
5. New starting compound: CDP => dCDP. dCDP + Thioredoxin disulfide + H2O <=> Thioredoxin + CDP (R02024, EC 1.17.4.1). Catalysed by ribonucleoside-diphosphate reductase alpha chain: nrdJ.
6. dCDP <=> dCTP. ATP + dCDP <=> ADP + dCTP (R02326, EC 2.7.4.6). Catalysed by nucleoside-diphosphate kinase: ndkA.
7. New starting compound: UDP <=> dUDP. dUDP + Thioredoxin disulfide + H2O <=> Thioredoxin + UDP (R02018, EC 1.17.4.1). Catalysed by ribonucleoside-diphosphate reductase alpha chain: nrdJ.
8. dUDP <=> dUTP. ATP + dUDP <=> ADP + dUTP (R02331, EC 2.7.4.6). Catalysed by nucleoside-diphosphate kinase: ndkA.

Pyrimidine deoxyribonucleotide biosynthesis, UDP => dTTP (module M00938, partly present)
1. UDP <=> dUDP. Reaction R02018 (nrdJ), as in step 7 of module M00053.
2. dUDP <=> dUTP. Reaction R02331 (ndkA), as in step 8 of module M00053.
3. dUTP => dUMP. Reaction R02100. No gene is listed for this step.
4. dUMP => dTMP. dUMP + 5,10-Methylenetetrahydrofolate <=> Dihydrofolate + dTMP (R02101, EC 2.1.1.45). Catalysed by thymidylate synthase: thyA2 (Q31a_32310).
5. dTMP => dTDP. ATP + dTMP <=> ADP + dTDP (R02094, EC 2.7.4.9). Catalysed by dTMP kinase: tmk (Q31a_28080).
6. dTDP <=> dTTP. ATP + dTDP <=> ADP + dTTP (R02093, EC 2.7.4.6). Catalysed by nucleoside-diphosphate kinase: ndkA.

Guanine ribonucleotide degradation, GMP => Urate (module M00959, partly present)
1. GMP => Guanosine. GMP + H2O <=> Guanosine + Orthophosphate (R01227, EC 3.1.3.5). Catalysed by 5'-nucleotidase: nagD (Q31a_62090); 5'/3'-nucleotidase: surE (Q31a_20390).
2. Guanosine <=> Guanine. Guanosine + Orthophosphate <=> Guanine + alpha-D-Ribose 1-phosphate (R02147, EC 2.4.2.1). Catalysed by purine-nucleoside phosphorylase: punA_1 (Q31a_30610), punA_2 (Q31a_30620).
3. Guanine => Xanthine. Reaction R01676. No gene is listed for this step.
4. Xanthine => Urate. Reaction R02103 or R02107. No gene is listed for this step.

Further reactions
IMP => Inosine. IMP + H2O <=> Inosine + Orthophosphate (R01126, EC 3.1.3.5). Catalysed by 5'-nucleotidase: nagD; 5'/3'-nucleotidase: surE.
AMP => Adenosine. AMP + H2O <=> Adenosine + Orthophosphate (R00183, EC 3.1.3.5). Catalysed by 5'-nucleotidase: nagD; 5'/3'-nucleotidase: surE.
Inosine <=> Hypoxanthine. Inosine + Orthophosphate <=> Hypoxanthine + alpha-D-Ribose 1-phosphate (R01863, EC 2.4.2.1). Catalysed by purine-nucleoside phosphorylase: punA_1, punA_2.
AMP => Adenine. AMP + H2O <=> Adenine + D-Ribose 5-phosphate (R00182, EC 3.2.2.4). Catalysed by AMP nucleosidase: amn (Q31a_04800).
Adenine <=> AMP. AMP + Diphosphate <=> Adenine + 5-Phospho-alpha-D-ribose 1-diphosphate (R00190, EC 2.4.2.7). Catalysed by adenine phosphoribosyltransferase: apt (Q31a_15940).
Hypoxanthine => IMP. IMP + Diphosphate <=> Hypoxanthine + 5-Phospho-alpha-D-ribose 1-diphosphate (R01132, EC 2.4.2.8). Catalysed by hypoxanthine phosphoribosyltransferase: hpt (Q31a_30300).
dGTP => Deoxyguanosine. dGTP + H2O <=> Deoxyguanosine + Triphosphate (R01856, EC 3.1.5.1). Catalysed by dGTPase: dgt (Q31a_36700).
dGMP => Deoxyguanosine. dGMP + H2O <=> Deoxyguanosine + Orthophosphate (R01968, EC 3.1.3.5, 3.1.3.89). Catalysed by 5'-nucleotidase: nagD; 5'/3'-nucleotidase: surE; 5'-nucleotidase: Q31a_11680, Q31a_17560.
Deoxyguanosine <=> Guanine. Deoxyguanosine + Orthophosphate <=> Guanine + 2-Deoxy-D-ribose 1-phosphate (R01969, EC 2.4.2.1). Catalysed by purine-nucleoside phosphorylase: punA_1, punA_2.
Guanine => GMP. GMP + Diphosphate <=> Guanine + 5-Phospho-alpha-D-ribose 1-diphosphate (R01229, EC 2.4.2.8). Catalysed by hypoxanthine phosphoribosyltransferase: hpt.
dGMP <=> dGDP. ATP + dGMP <=> ADP + dGDP (R02090, EC 2.7.4.8). Catalysed by guanylate kinase: gmk.
UMP => Uridine. UMP + H2O <=> Uridine + Orthophosphate (R00963, EC 3.1.3.5). Catalysed by 5'-nucleotidase: nagD; 5'/3'-nucleotidase: surE.
CMP => Cytidine. CMP + H2O <=> Cytidine + Orthophosphate (R00511, EC 3.1.3.5). Catalysed by 5'-nucleotidase: nagD; 5'/3'-nucleotidase: surE.
CMP <=> CDP. ATP + CMP <=> ADP + CDP (R00512, EC 2.7.4.14, 2.7.4.25). Catalysed by CMP/dCMP kinase: cmk (Q31a_27450); UMP-CMP kinase: adk_2.
Cytidine => Uridine. Cytidine + H2O <=> Uridine + Ammonia (R01878, EC 3.5.4.5). Catalysed by cytidine deaminase: cdd (Q31a_37540).
dUMP => dUDP. ATP + dUMP <=> ADP + dUDP (R02098, EC 2.7.4.9). Catalysed by dTMP kinase: tmk.
dUMP => Deoxyuridine. dUMP + H2O <=> Deoxyuridine + Orthophosphate (R02102, EC 3.1.3.5, 3.1.3.89). Catalysed by 5'-nucleotidase: nagD; 5'/3'-nucleotidase: surE; 5'-nucleotidase: Q31a_11680, Q31a_17560.
dCMP => Deoxycytidine. dCMP + H2O <=> Deoxycytidine + Orthophosphate (R01664, EC 3.1.3.5, 3.1.3.89). Catalysed by 5'-nucleotidase: nagD; 5'/3'-nucleotidase: surE; 5'-nucleotidase: Q31a_11680, Q31a_17560.
dCMP <=> dCDP. ATP + dCMP <=> ADP + dCDP (R01665, EC 2.7.4.14, 2.7.4.25). Catalysed by CMP/dCMP kinase: cmk; UMP-CMP kinase: adk_2.
Deoxycytidine => Deoxyuridine. Deoxycytidine + H2O <=> Deoxyuridine + Ammonia (R02485, EC 3.5.4.5). Catalysed by cytidine deaminase: cdd.
dCTP => dUTP. dCTP + H2O <=> dUTP + Ammonia (R02325, EC 3.5.4.13). Catalysed by dCTP deaminase: dcd (Q31a_27480).
dTMP => Thymidine. dTMP + H2O <=> Thymidine + Orthophosphate (R01569, EC 3.1.3.5, 3.1.3.89). Catalysed by 5'-nucleotidase: nagD; 5'/3'-nucleotidase: surE; 5'-nucleotidase: Q31a_11680, Q31a_17560.
Thymidine <=> Thymine. Thymidine + Orthophosphate <=> Thymine + 2-Deoxy-D-ribose 1-phosphate (R01570, EC 2.4.2.4). Catalysed by thymidine phosphorylase: pdp (Q31a_39890).
dTTP => dTMP. dTTP + H2O <=> dTMP + Diphosphate (R11323, EC 3.6.1.-). Catalysed by nucleoside triphosphate pyrophosphatase: yhdE (Q31a_58920).
Adenosine <=> Adenine. Adenosine + Orthophosphate <=> Adenine + alpha-D-Ribose 1-phosphate (R01561, EC 2.4.2.1). Catalysed by purine-nucleoside phosphorylase: punA_1, punA_2.
Xanthine => Xanthosine 5'-phosphate. Xanthosine 5'-phosphate + Diphosphate <=> Xanthine + 5-Phospho-alpha-D-ribose 1-diphosphate (R02142, EC 2.4.2.8). Catalysed by hypoxanthine phosphoribosyltransferase: hpt.
Xanthosine 5'-phosphate => Xanthosine. Xanthosine 5'-phosphate + H2O <=> Xanthosine + Orthophosphate (R02719, EC 3.1.3.5). Catalysed by 5'-nucleotidase: nagD; 5'/3'-nucleotidase: surE.
Xanthosine <=> Xanthine. Xanthosine + Orthophosphate <=> Xanthine + alpha-D-Ribose 1-phosphate (R02297, EC 2.4.2.1). Catalysed by purine-nucleoside phosphorylase: punA_1, punA_2.
UTP => UMP. UTP + H2O <=> UMP + Diphosphate (R00662, EC 3.6.1.-). Catalysed by nucleoside triphosphate pyrophosphatase: yhdE.
CTP => CMP. CTP + H2O <=> CMP + Diphosphate (R00515, EC 3.6.1.-). Catalysed by nucleoside triphosphate pyrophosphatase: yhdE.
XTP => Xanthosine 5'-phosphate. XTP + H2O <=> Xanthosine 5'-phosphate + Diphosphate (R02720, EC 3.6.1.66). Catalysed by XTP/dITP diphosphohydrolase: Q31a_50300.
dIDP <=> dITP. ATP + dIDP <=> ADP + dITP (R03530, EC 2.7.4.6). Catalysed by nucleoside-diphosphate kinase: ndkA.
dITP => 2'-Deoxyinosine 5'-phosphate. dITP + H2O <=> 2'-Deoxyinosine 5'-phosphate + Diphosphate (R03531, EC 3.6.1.66). Catalysed by XTP/dITP diphosphohydrolase: Q31a_50300.
2'-Deoxyinosine 5'-phosphate => Deoxyinosine. 2'-Deoxyinosine 5'-phosphate + H2O <=> Deoxyinosine + Orthophosphate (R12958, EC 3.1.3.5, 3.1.3.89). Catalysed by 5'-nucleotidase: nagD; 5'/3'-nucleotidase: surE; 5'-nucleotidase: Q31a_11680, Q31a_17560.
Deoxyinosine <=> Hypoxanthine. Deoxyinosine + Orthophosphate <=> Hypoxanthine + 2-Deoxy-D-ribose 1-phosphate (R02748, EC 2.4.2.1). Catalysed by purine-nucleoside phosphorylase: punA_1, punA_2.
IDP <=> ITP. ATP + IDP <=> ADP + ITP (R00722, EC 2.7.4.6). Catalysed by nucleoside-diphosphate kinase: ndkA.
dAMP <=> dADP. ATP + dAMP <=> ADP + dADP (R01547, EC 2.7.4.3). Catalysed by adenylate kinase: adk_1, adk_3.
dAMP => Deoxyadenosine. dAMP + H2O <=> Deoxyadenosine + Orthophosphate (R02088, EC 3.1.3.5, 3.1.3.89). Catalysed by 5'-nucleotidase: nagD; 5'/3'-nucleotidase: surE; 5'-nucleotidase: Q31a_11680, Q31a_17560.
Deoxyadenosine <=> Adenine. Deoxyadenosine + Orthophosphate <=> Adenine + 2-Deoxy-D-ribose 1-phosphate (R02557, EC 2.4.2.1). Catalysed by purine-nucleoside phosphorylase: punA_1, punA_2.

Modules complete in this genome
Adenine ribonucleotide biosynthesis, IMP => ADP,ATP (M00049)
Guanine ribonucleotide biosynthesis, IMP => GDP,GTP (M00050)
Pyrimidine ribonucleotide biosynthesis, UMP => UDP/UTP,CDP/CTP (M00052)
